A KEGG organism pathway
Organism: Cucumis sativus (cucumber) (Eukaryotes > Plants > Eudicots > Cucumber family) (part 1 of 13)
Derived from the reference map by orthology, which does not show that the pathway is active here.

[Reaction sequence 1]
1. Acetyl-[acyl-carrier protein] + Malonyl-[acyl-carrier protein] <=> Acetoacetyl-[acp]. Acetyl-[acyl-carrier protein] + Malonyl-[acyl-carrier protein] <=> Acetoacetyl-[acp] + CO2 + Acyl-carrier protein (R04355, EC 2.3.1.179). Catalysed by 3-oxoacyl-[acyl-carrier-protein] synthase II: 101210781, 101213530, 101220594.
2. Acetoacetyl-[acp] <=> (3R)-3-Hydroxybutanoyl-[acyl-carrier protein]. (3R)-3-Hydroxybutanoyl-[acyl-carrier protein] + NADP+ <=> Acetoacetyl-[acp] + NADPH + H+ (R04533, EC 1.1.1.100). Catalysed by 3-oxoacyl-[acyl-carrier protein] reductase: 101205498, 101221009, 101221932, 101222800.
3. (3R)-3-Hydroxybutanoyl-[acyl-carrier protein] <=> But-2-enoyl-[acyl-carrier protein]. (3R)-3-Hydroxybutanoyl-[acyl-carrier protein] <=> But-2-enoyl-[acyl-carrier protein] + H2O (R04428, EC 4.2.1.59). Catalysed by 3-hydroxyacyl-[acyl-carrier-protein] dehydratase: 101207195.
4. But-2-enoyl-[acyl-carrier protein] <=> Butyryl-[acp]. Butyryl-[acp] + NAD+ <=> But-2-enoyl-[acyl-carrier protein] + NADH + H+ (R04429, EC 1.3.1.9). Catalysed by enoyl-[acyl-carrier protein] reductase I: 101210519, 101217385. Alternatively: Butyryl-[acp] + NADP+ <=> But-2-enoyl-[acyl-carrier protein] + NADPH + H+ (R04430, EC 1.3.1.10, 1.3.1.-). Catalysed by enoyl-[acyl-carrier protein] reductase I: 101210519, 101217385; mitochondrial enoyl-[acyl-carrier protein] reductase / trans-2-enoyl-CoA reductase: 101215312.
5. Butyryl-[acp] + Malonyl-[acyl-carrier protein] <=> 3-Oxohexanoyl-[acp]. Butyryl-[acp] + Malonyl-[acyl-carrier protein] <=> 3-Oxohexanoyl-[acp] + CO2 + Acyl-carrier protein (R04952, EC 2.3.1.179). Catalysed by 3-oxoacyl-[acyl-carrier-protein] synthase II: 101210781, 101213530, 101220594.
6. 3-Oxohexanoyl-[acp] <=> (3R)-3-Hydroxyhexanoyl-[acyl-carrier protein]. (3R)-3-Hydroxyhexanoyl-[acyl-carrier protein] + NADP+ <=> 3-Oxohexanoyl-[acp] + NADPH + H+ (R04953, EC 1.1.1.100). Catalysed by 3-oxoacyl-[acyl-carrier protein] reductase: 101205498, 101221009, 101221932, 101222800.
7. (3R)-3-Hydroxyhexanoyl-[acyl-carrier protein] <=> trans-Hex-2-enoyl-[acp]. (3R)-3-Hydroxyhexanoyl-[acyl-carrier protein] <=> trans-Hex-2-enoyl-[acp] + H2O (R04954, EC 4.2.1.59). Catalysed by 3-hydroxyacyl-[acyl-carrier-protein] dehydratase: 101207195.
8. trans-Hex-2-enoyl-[acp] <=> Hexanoyl-[acp]. Hexanoyl-[acp] + NAD+ <=> trans-Hex-2-enoyl-[acp] + NADH + H+ (R04955, EC 1.3.1.9). Catalysed by enoyl-[acyl-carrier protein] reductase I: 101210519, 101217385. Alternatively: Hexanoyl-[acp] + NADP+ <=> trans-Hex-2-enoyl-[acp] + NADPH + H+ (R04956, EC 1.3.1.10, 1.3.1.-). Catalysed by enoyl-[acyl-carrier protein] reductase I: 101210519, 101217385; mitochondrial enoyl-[acyl-carrier protein] reductase / trans-2-enoyl-CoA reductase: 101215312.
9. Hexanoyl-[acp] + Malonyl-[acyl-carrier protein] <=> 3-Oxooctanoyl-[acp]. Hexanoyl-[acp] + Malonyl-[acyl-carrier protein] <=> 3-Oxooctanoyl-[acp] + CO2 + Acyl-carrier protein (R04957, EC 2.3.1.179). Catalysed by 3-oxoacyl-[acyl-carrier-protein] synthase II: 101210781, 101213530, 101220594.
10. 3-Oxooctanoyl-[acp] <=> (3R)-3-Hydroxyoctanoyl-[acyl-carrier protein]. (3R)-3-Hydroxyoctanoyl-[acyl-carrier protein] + NADP+ <=> 3-Oxooctanoyl-[acp] + NADPH + H+ (R04536, EC 1.1.1.100). Catalysed by 3-oxoacyl-[acyl-carrier protein] reductase: 101205498, 101221009, 101221932, 101222800.
11. (3R)-3-Hydroxyoctanoyl-[acyl-carrier protein] <=> trans-Oct-2-enoyl-[acp]. (3R)-3-Hydroxyoctanoyl-[acyl-carrier protein] <=> trans-Oct-2-enoyl-[acp] + H2O (R04537, EC 4.2.1.59). Catalysed by 3-hydroxyacyl-[acyl-carrier-protein] dehydratase: 101207195.
12. trans-Oct-2-enoyl-[acp] <=> Octanoyl-[acp]. Octanoyl-[acp] + NAD+ <=> trans-Oct-2-enoyl-[acp] + NADH + H+ (R04958, EC 1.3.1.9). Catalysed by enoyl-[acyl-carrier protein] reductase I: 101210519, 101217385. Alternatively: Octanoyl-[acp] + NADP+ <=> trans-Oct-2-enoyl-[acp] + NADPH + H+ (R04959, EC 1.3.1.10, 1.3.1.-). Catalysed by enoyl-[acyl-carrier protein] reductase I: 101210519, 101217385; mitochondrial enoyl-[acyl-carrier protein] reductase / trans-2-enoyl-CoA reductase: 101215312.
13. Octanoyl-[acp] + Malonyl-[acyl-carrier protein] <=> 3-Oxodecanoyl-[acp]. Octanoyl-[acp] + Malonyl-[acyl-carrier protein] <=> 3-Oxodecanoyl-[acp] + CO2 + Acyl-carrier protein (R04960, EC 2.3.1.179). Catalysed by 3-oxoacyl-[acyl-carrier-protein] synthase II: 101210781, 101213530, 101220594.
14. 3-Oxodecanoyl-[acp] <=> (3R)-3-Hydroxydecanoyl-[acyl-carrier protein]. (3R)-3-Hydroxydecanoyl-[acyl-carrier protein] + NADP+ <=> 3-Oxodecanoyl-[acp] + NADPH (R04534, EC 1.1.1.100). Catalysed by 3-oxoacyl-[acyl-carrier protein] reductase: 101205498, 101221009, 101221932, 101222800.
15. (3R)-3-Hydroxydecanoyl-[acyl-carrier protein] <=> trans-Dec-2-enoyl-[acp]. (3R)-3-Hydroxydecanoyl-[acyl-carrier protein] <=> trans-Dec-2-enoyl-[acp] + H2O (R04535, EC 4.2.1.59). Catalysed by 3-hydroxyacyl-[acyl-carrier-protein] dehydratase: 101207195.
16. trans-Dec-2-enoyl-[acp] <=> Decanoyl-[acp]. Decanoyl-[acp] + NAD+ <=> trans-Dec-2-enoyl-[acp] + NADH + H+ (R04961, EC 1.3.1.9). Catalysed by enoyl-[acyl-carrier protein] reductase I: 101210519, 101217385. Alternatively: Decanoyl-[acp] + NADP+ <=> trans-Dec-2-enoyl-[acp] + NADPH + H+ (R04962, EC 1.3.1.10, 1.3.1.-). Catalysed by enoyl-[acyl-carrier protein] reductase I: 101210519, 101217385; mitochondrial enoyl-[acyl-carrier protein] reductase / trans-2-enoyl-CoA reductase: 101215312.
17. Decanoyl-[acp] + Malonyl-[acyl-carrier protein] <=> 3-Oxododecanoyl-[acp]. Decanoyl-[acp] + Malonyl-[acyl-carrier protein] <=> 3-Oxododecanoyl-[acp] + CO2 + Acyl-carrier protein (R04963, EC 2.3.1.179). Catalysed by 3-oxoacyl-[acyl-carrier-protein] synthase II: 101210781, 101213530, 101220594.
18. 3-Oxododecanoyl-[acp] <=> (3R)-3-Hydroxydodecanoyl-[acyl-carrier protein]. (3R)-3-Hydroxydodecanoyl-[acyl-carrier protein] + NADP+ <=> 3-Oxododecanoyl-[acp] + NADPH + H+ (R04964, EC 1.1.1.100). Catalysed by 3-oxoacyl-[acyl-carrier protein] reductase: 101205498, 101221009, 101221932, 101222800.
19. (3R)-3-Hydroxydodecanoyl-[acyl-carrier protein] <=> trans-Dodec-2-enoyl-[acp]. (3R)-3-Hydroxydodecanoyl-[acyl-carrier protein] <=> trans-Dodec-2-enoyl-[acp] + H2O (R04965, EC 4.2.1.59). Catalysed by 3-hydroxyacyl-[acyl-carrier-protein] dehydratase: 101207195.
20. trans-Dodec-2-enoyl-[acp] <=> Dodecanoyl-[acyl-carrier protein]. Dodecanoyl-[acyl-carrier protein] + NAD+ <=> trans-Dodec-2-enoyl-[acp] + NADH + H+ (R04724, EC 1.3.1.9). Catalysed by enoyl-[acyl-carrier protein] reductase I: 101210519, 101217385. Alternatively: Dodecanoyl-[acyl-carrier protein] + NADP+ <=> trans-Dodec-2-enoyl-[acp] + NADPH + H+ (R04725, EC 1.3.1.10, 1.3.1.-). Catalysed by enoyl-[acyl-carrier protein] reductase I: 101210519, 101217385; mitochondrial enoyl-[acyl-carrier protein] reductase / trans-2-enoyl-CoA reductase: 101215312.
21. Dodecanoyl-[acyl-carrier protein] + Malonyl-[acyl-carrier protein] <=> 3-Oxotetradecanoyl-[acp]. Dodecanoyl-[acyl-carrier protein] + Malonyl-[acyl-carrier protein] <=> 3-Oxotetradecanoyl-[acp] + CO2 + Acyl-carrier protein (R04726, EC 2.3.1.179). Catalysed by 3-oxoacyl-[acyl-carrier-protein] synthase II: 101210781, 101213530, 101220594.
22. 3-Oxotetradecanoyl-[acp] <=> (3R)-3-Hydroxytetradecanoyl-[acyl-carrier protein]. (3R)-3-Hydroxytetradecanoyl-[acyl-carrier protein] + NADP+ <=> 3-Oxotetradecanoyl-[acp] + NADPH + H+ (R04566, EC 1.1.1.100). Catalysed by 3-oxoacyl-[acyl-carrier protein] reductase: 101205498, 101221009, 101221932, 101222800.
23. (3R)-3-Hydroxytetradecanoyl-[acyl-carrier protein] <=> trans-Tetradec-2-enoyl-[acp]. (3R)-3-Hydroxytetradecanoyl-[acyl-carrier protein] <=> trans-Tetradec-2-enoyl-[acp] + H2O (R04568, EC 4.2.1.59). Catalysed by 3-hydroxyacyl-[acyl-carrier-protein] dehydratase: 101207195.
24. trans-Tetradec-2-enoyl-[acp] <=> Tetradecanoyl-[acp]. Tetradecanoyl-[acp] + NAD+ <=> trans-Tetradec-2-enoyl-[acp] + NADH + H+ (R04966, EC 1.3.1.9). Catalysed by enoyl-[acyl-carrier protein] reductase I: 101210519, 101217385. Alternatively: Tetradecanoyl-[acp] + NADP+ <=> trans-Tetradec-2-enoyl-[acp] + NADPH + H+ (R04967, EC 1.3.1.10, 1.3.1.-). Catalysed by enoyl-[acyl-carrier protein] reductase I: 101210519, 101217385; mitochondrial enoyl-[acyl-carrier protein] reductase / trans-2-enoyl-CoA reductase: 101215312.
25. Tetradecanoyl-[acp] + Malonyl-[acyl-carrier protein] <=> 3-Oxohexadecanoyl-[acp]. Tetradecanoyl-[acp] + Malonyl-[acyl-carrier protein] <=> 3-Oxohexadecanoyl-[acp] + CO2 + Acyl-carrier protein (R04968, EC 2.3.1.179). Catalysed by 3-oxoacyl-[acyl-carrier-protein] synthase II: 101210781, 101213530, 101220594.
26. 3-Oxohexadecanoyl-[acp] <=> (3R)-3-Hydroxypalmitoyl-[acyl-carrier protein]. (3R)-3-Hydroxypalmitoyl-[acyl-carrier protein] + NADP+ <=> 3-Oxohexadecanoyl-[acp] + NADPH + H+ (R04543, EC 1.1.1.100). Catalysed by 3-oxoacyl-[acyl-carrier protein] reductase: 101205498, 101221009, 101221932, 101222800.
27. (3R)-3-Hydroxypalmitoyl-[acyl-carrier protein] <=> trans-Hexadec-2-enoyl-[acp]. (3R)-3-Hydroxypalmitoyl-[acyl-carrier protein] <=> trans-Hexadec-2-enoyl-[acp] + H2O (R04544, EC 4.2.1.59). Catalysed by 3-hydroxyacyl-[acyl-carrier-protein] dehydratase: 101207195.
28. trans-Hexadec-2-enoyl-[acp] <=> Hexadecanoyl-[acp]. Hexadecanoyl-[acp] + NAD+ <=> trans-Hexadec-2-enoyl-[acp] + NADH + H+ (R04969, EC 1.3.1.9). Catalysed by enoyl-[acyl-carrier protein] reductase I: 101210519, 101217385. Alternatively: Hexadecanoyl-[acp] + NADP+ <=> trans-Hexadec-2-enoyl-[acp] + NADPH + H+ (R04970, EC 1.3.1.10, 1.3.1.-). Catalysed by enoyl-[acyl-carrier protein] reductase I: 101210519, 101217385; mitochondrial enoyl-[acyl-carrier protein] reductase / trans-2-enoyl-CoA reductase: 101215312.

[Reaction sequence 2]
1. Palmitoyl-CoA <=> trans-Hexadec-2-enoyl-CoA. Palmitoyl-CoA + FAD <=> trans-Hexadec-2-enoyl-CoA + FADH2 (R01279, EC 1.3.3.6, 1.3.8.7). Catalysed by acyl-CoA oxidase: 101209181, 101218159, 101220632, 101222521, 116406107; acyl-CoA dehydrogenase: 101207559.
2. trans-Hexadec-2-enoyl-CoA <=> (S)-3-Hydroxyhexadecanoyl-CoA. (S)-3-Hydroxyhexadecanoyl-CoA <=> trans-Hexadec-2-enoyl-CoA + H2O (R04738, EC 4.2.1.17). Catalysed by enoyl-CoA hydratase: 101221248; enoyl-CoA hydratase/3-hydroxyacyl-CoA dehydrogenase: 101209359, 101210295, 101218899.
3. (S)-3-Hydroxyhexadecanoyl-CoA <=> 3-Oxopalmitoyl-CoA. (S)-3-Hydroxyhexadecanoyl-CoA + NAD+ <=> 3-Oxopalmitoyl-CoA + NADH + H+ (R04737, EC 1.1.1.211, 1.1.1.35). Catalysed by enoyl-CoA hydratase/3-hydroxyacyl-CoA dehydrogenase: 101209359, 101210295, 101218899.
4. 3-Oxopalmitoyl-CoA <=> Tetradecanoyl-CoA + Acetyl-CoA. Tetradecanoyl-CoA + Acetyl-CoA <=> CoA + 3-Oxopalmitoyl-CoA (R03991, EC 2.3.1.16). Catalysed by acetyl-CoA acyltransferase 1: 101208182, 101212301, 101217710.
5. Tetradecanoyl-CoA <=> trans-Tetradec-2-enoyl-CoA. Tetradecanoyl-CoA + FAD <=> trans-Tetradec-2-enoyl-CoA + FADH2 (R03990, EC 1.3.3.6, 1.3.8.7). Catalysed by acyl-CoA oxidase: 101209181, 101218159, 101220632, 101222521, 116406107; acyl-CoA dehydrogenase: 101207559.
6. trans-Tetradec-2-enoyl-CoA <=> (S)-3-Hydroxytetradecanoyl-CoA. (S)-3-Hydroxytetradecanoyl-CoA <=> trans-Tetradec-2-enoyl-CoA + H2O (R04740, EC 4.2.1.17). Catalysed by enoyl-CoA hydratase: 101221248; enoyl-CoA hydratase/3-hydroxyacyl-CoA dehydrogenase: 101209359, 101210295, 101218899.
7. (S)-3-Hydroxytetradecanoyl-CoA <=> 3-Oxotetradecanoyl-CoA. (S)-3-Hydroxytetradecanoyl-CoA + NAD+ <=> 3-Oxotetradecanoyl-CoA + NADH (R04739, EC 1.1.1.211, 1.1.1.35). Catalysed by enoyl-CoA hydratase/3-hydroxyacyl-CoA dehydrogenase: 101209359, 101210295, 101218899.
8. 3-Oxotetradecanoyl-CoA <=> Lauroyl-CoA + Acetyl-CoA. Lauroyl-CoA + Acetyl-CoA <=> CoA + 3-Oxotetradecanoyl-CoA (R03858, EC 2.3.1.16). Catalysed by acetyl-CoA acyltransferase 1: 101208182, 101212301, 101217710.
9. Lauroyl-CoA <=> 2-trans-Dodecenoyl-CoA. Lauroyl-CoA + FAD <=> 2-trans-Dodecenoyl-CoA + FADH2 (R03857, EC 1.3.3.6, 1.3.8.7). Catalysed by acyl-CoA oxidase: 101209181, 101218159, 101220632, 101222521, 116406107; acyl-CoA dehydrogenase: 101207559.
10. 2-trans-Dodecenoyl-CoA <=> (S)-3-Hydroxydodecanoyl-CoA. (S)-3-Hydroxydodecanoyl-CoA <=> 2-trans-Dodecenoyl-CoA + H2O (R04170, EC 4.2.1.17). Catalysed by enoyl-CoA hydratase: 101221248; enoyl-CoA hydratase/3-hydroxyacyl-CoA dehydrogenase: 101209359, 101210295, 101218899.
11. (S)-3-Hydroxydodecanoyl-CoA <=> 3-Oxododecanoyl-CoA. (S)-3-Hydroxydodecanoyl-CoA + NAD+ <=> 3-Oxododecanoyl-CoA + NADH + H+ (R04741, EC 1.1.1.211, 1.1.1.35). Catalysed by enoyl-CoA hydratase/3-hydroxyacyl-CoA dehydrogenase: 101209359, 101210295, 101218899.
12. 3-Oxododecanoyl-CoA <=> Decanoyl-CoA + Acetyl-CoA. Decanoyl-CoA + Acetyl-CoA <=> CoA + 3-Oxododecanoyl-CoA (R04742, EC 2.3.1.16). Catalysed by acetyl-CoA acyltransferase 1: 101208182, 101212301, 101217710.
13. Decanoyl-CoA <=> trans-Dec-2-enoyl-CoA. Decanoyl-CoA + FAD <=> trans-Dec-2-enoyl-CoA + FADH2 (R04754, EC 1.3.3.6, 1.3.8.7). Catalysed by acyl-CoA oxidase: 101209181, 101218159, 101220632, 101222521, 116406107; acyl-CoA dehydrogenase: 101207559.
14. trans-Dec-2-enoyl-CoA <=> (S)-Hydroxydecanoyl-CoA. (S)-Hydroxydecanoyl-CoA <=> trans-Dec-2-enoyl-CoA + H2O (R04744, EC 4.2.1.17). Catalysed by enoyl-CoA hydratase: 101221248; enoyl-CoA hydratase/3-hydroxyacyl-CoA dehydrogenase: 101209359, 101210295, 101218899.
15. (S)-Hydroxydecanoyl-CoA <=> 3-Oxodecanoyl-CoA. (S)-Hydroxydecanoyl-CoA + NAD+ <=> 3-Oxodecanoyl-CoA + NADH + H+ (R04743, EC 1.1.1.211, 1.1.1.35). Catalysed by enoyl-CoA hydratase/3-hydroxyacyl-CoA dehydrogenase: 101209359, 101210295, 101218899.
16. 3-Oxodecanoyl-CoA <=> Octanoyl-CoA + Acetyl-CoA. Octanoyl-CoA + Acetyl-CoA <=> CoA + 3-Oxodecanoyl-CoA (R03778, EC 2.3.1.16). Catalysed by acetyl-CoA acyltransferase 1: 101208182, 101212301, 101217710.
17. Octanoyl-CoA <=> trans-Oct-2-enoyl-CoA. Octanoyl-CoA + FAD <=> trans-Oct-2-enoyl-CoA + FADH2 (R03777, EC 1.3.3.6, 1.3.8.7). Catalysed by acyl-CoA oxidase: 101209181, 101218159, 101220632, 101222521, 116406107; acyl-CoA dehydrogenase: 101207559.
18. trans-Oct-2-enoyl-CoA <=> (S)-3-Hydroxyoctanoyl-CoA. (S)-3-Hydroxyoctanoyl-CoA <=> trans-Oct-2-enoyl-CoA + H2O (R04746, EC 4.2.1.17). Catalysed by enoyl-CoA hydratase: 101221248; enoyl-CoA hydratase/3-hydroxyacyl-CoA dehydrogenase: 101209359, 101210295, 101218899.
19. (S)-3-Hydroxyoctanoyl-CoA <=> 3-Oxooctanoyl-CoA. (S)-3-Hydroxyoctanoyl-CoA + NAD+ <=> 3-Oxooctanoyl-CoA + NADH + H+ (R04745, EC 1.1.1.211, 1.1.1.35). Catalysed by enoyl-CoA hydratase/3-hydroxyacyl-CoA dehydrogenase: 101209359, 101210295, 101218899.
20. 3-Oxooctanoyl-CoA <=> Hexanoyl-CoA + Acetyl-CoA. Hexanoyl-CoA + Acetyl-CoA <=> CoA + 3-Oxooctanoyl-CoA (R04747, EC 2.3.1.16). Catalysed by acetyl-CoA acyltransferase 1: 101208182, 101212301, 101217710.
21. Hexanoyl-CoA <=> trans-Hex-2-enoyl-CoA. Hexanoyl-CoA + FAD <=> trans-Hex-2-enoyl-CoA + FADH2 (R04751, EC 1.3.3.6, 1.3.8.7). Catalysed by acyl-CoA oxidase: 101209181, 101218159, 101220632, 101222521, 116406107; acyl-CoA dehydrogenase: 101207559.
22. trans-Hex-2-enoyl-CoA <=> (S)-Hydroxyhexanoyl-CoA. (S)-Hydroxyhexanoyl-CoA <=> trans-Hex-2-enoyl-CoA + H2O (R04749, EC 4.2.1.17). Catalysed by enoyl-CoA hydratase: 101221248; enoyl-CoA hydratase/3-hydroxyacyl-CoA dehydrogenase: 101209359, 101210295, 101218899.
23. (S)-Hydroxyhexanoyl-CoA <=> 3-Oxohexanoyl-CoA. (S)-Hydroxyhexanoyl-CoA + NAD+ <=> 3-Oxohexanoyl-CoA + NADH + H+ (R04748, EC 1.1.1.211, 1.1.1.35). Catalysed by enoyl-CoA hydratase/3-hydroxyacyl-CoA dehydrogenase: 101209359, 101210295, 101218899.
24. 3-Oxohexanoyl-CoA <=> Butanoyl-CoA + Acetyl-CoA. Acetyl-CoA + Butanoyl-CoA <=> CoA + 3-Oxohexanoyl-CoA (R01177, EC 2.3.1.16, 2.3.1.9). Catalysed by acetyl-CoA C-acetyltransferase: 101212707, 101214645; acetyl-CoA acyltransferase 1: 101208182, 101212301, 101217710.
25. Butanoyl-CoA <=> Crotonoyl-CoA. Butanoyl-CoA + FAD <=> FADH2 + Crotonoyl-CoA (R01175, EC 1.3.3.6, 1.3.8.7). Catalysed by acyl-CoA oxidase: 101209181, 101218159, 101220632, 101222521, 116406107; acyl-CoA dehydrogenase: 101207559.
26. Crotonoyl-CoA <=> (S)-3-Hydroxybutanoyl-CoA. (S)-3-Hydroxybutanoyl-CoA <=> Crotonoyl-CoA + H2O (R03026, EC 4.2.1.17). Catalysed by enoyl-CoA hydratase: 101221248; enoyl-CoA hydratase/3-hydroxyacyl-CoA dehydrogenase: 101209359, 101210295, 101218899.
27. (S)-3-Hydroxybutanoyl-CoA <=> Acetoacetyl-CoA. (S)-3-Hydroxybutanoyl-CoA + NAD+ <=> Acetoacetyl-CoA + NADH + H+ (R01975, EC 1.1.1.35). Catalysed by enoyl-CoA hydratase/3-hydroxyacyl-CoA dehydrogenase: 101209359, 101210295, 101218899.
28. Acetoacetyl-CoA <=> Acetyl-CoA. 2 Acetyl-CoA <=> CoA + Acetoacetyl-CoA (R00238, EC 2.3.1.16, 2.3.1.9). Catalysed by acetyl-CoA C-acetyltransferase: 101212707, 101214645; acetyl-CoA acyltransferase 1: 101208182, 101212301, 101217710.

[Reaction sequence 3 (genes listed for only part of it)]
1. (S)-2,3-Epoxysqualene <=> Cycloartenol (R03200, EC 5.4.99.8). Catalysed by cycloartenol synthase: 101217431.
2. Cycloartenol <=> 24-Methylidenecycloartanol. Cycloartenol + S-Adenosyl-L-methionine <=> 24-Methylidenecycloartanol + S-Adenosyl-L-homocysteine (R07481, EC 2.1.1.41). Catalysed by sterol 24-C-methyltransferase: 101217151, 101217389.
3. 24-Methylidenecycloartanol <=> 3beta-Hydroxy-4beta,14alpha-dimethyl-9beta,19-cyclo-5alpha-ergost-24(24(1))-en-4alpha-carboxylate. 24-Methylidenecycloartanol + 6 Ferrocytochrome b5 + 3 Oxygen + 6 H+ <=> 3beta-Hydroxy-4beta,14alpha-dimethyl-9beta,19-cyclo-5alpha-ergost-24(24(1))-en-4alpha-carboxylate + 6 Ferricytochrome b5 + 4 H2O (R12377, EC 1.14.18.10). Catalysed by plant 4,4-dimethylsterol C-4alpha-methyl-monooxygenase: 101211692.
4. 3beta-Hydroxy-4beta,14alpha-dimethyl-9beta,19-cyclo-5alpha-ergost-24(24(1))-en-4alpha-carboxylate <=> Cycloeucalenone. 3beta-Hydroxy-4beta,14alpha-dimethyl-9beta,19-cyclo-5alpha-ergost-24(24(1))-en-4alpha-carboxylate + NAD+ <=> Cycloeucalenone + NADH + CO2 + H+ (R12371, EC 1.1.1.418). Catalysed by plant 3beta-hydroxysteroid-4alpha-carboxylate 3-dehydrogenase: 101205275, 101212494.
5. Cycloeucalenone <=> Cycloeucalenol. Reaction R12399. No gene is listed for this step.
6. Cycloeucalenol <=> Obtusifoliol (R03775, EC 5.5.1.9). Catalysed by cycloeucalenol cycloisomerase: 101215719.
7. Obtusifoliol <=> 4alpha-Methyl-5alpha-ergosta-8,14,24(28)-trien-3beta-ol. Obtusifoliol + 3 [Reduced NADPH---hemoprotein reductase] + 3 Oxygen <=> 4alpha-Methyl-5alpha-ergosta-8,14,24(28)-trien-3beta-ol + Formate + 3 [Oxidized NADPH---hemoprotein reductase] + 4 H2O (R05731, EC 1.14.14.154). Catalysed by sterol 14alpha-demethylase: 101205062.
8. 4alpha-Methyl-5alpha-ergosta-8,14,24(28)-trien-3beta-ol <=> 4alpha-Methylfecosterol. 4alpha-Methyl-5alpha-ergosta-8,14,24(28)-trien-3beta-ol + NADPH + H+ <=> 4alpha-Methylfecosterol + NADP+ (R07483, EC 1.3.1.70). Catalysed by Delta14-sterol reductase: 101207322.
9. 4alpha-Methylfecosterol <=> 24-Methylenelophenol (R07484, EC 5.3.3.5). Catalysed by cholestenol Delta-isomerase: 101206897.
10. 24-Methylenelophenol <=> 24-Ethylidenelophenol. S-Adenosyl-L-methionine + 24-Methylenelophenol <=> S-Adenosyl-L-homocysteine + 24-Ethylidenelophenol (R05776, EC 2.1.1.143). Catalysed by 24-methylenesterol C-methyltransferase: 101220177.
11. 24-Ethylidenelophenol <=> 4alpha-Carboxy-stigmasta-7,24(24(1))-dien-3beta-ol. 24-Ethylidenelophenol + 6 Ferrocytochrome b5 + 3 Oxygen + 6 H+ <=> 4alpha-Carboxy-stigmasta-7,24(24(1))-dien-3beta-ol + 6 Ferricytochrome b5 + 4 H2O (R12379, EC 1.14.18.11). Catalysed by plant 4alpha-monomethylsterol monooxygenase: 101220009, 116403756.
12. 4alpha-Carboxy-stigmasta-7,24(24(1))-dien-3beta-ol <=> Avenastenone. 4alpha-Carboxy-stigmasta-7,24(24(1))-dien-3beta-ol + NAD+ <=> Avenastenone + NADH + CO2 + H+ (R12376, EC 1.1.1.418). Catalysed by plant 3beta-hydroxysteroid-4alpha-carboxylate 3-dehydrogenase: 101205275, 101212494.
13. Avenastenone <=> Delta7-Avenasterol. Reaction R12401. No gene is listed for this step.
14. Delta7-Avenasterol <=> 5-Dehydroavenasterol. Delta7-Avenasterol + 2 Ferrocytochrome b5 + Oxygen + 2 H+ <=> 5-Dehydroavenasterol + 2 Ferricytochrome b5 + 2 H2O (R07486, EC 1.14.19.20). Catalysed by Delta7-sterol 5-desaturase: 101204738.
15. 5-Dehydroavenasterol <=> Isofucosterol (R07487, EC 1.3.1.21). Catalysed by 7-dehydrocholesterol reductase: 101215997.
16. Isofucosterol <=> beta-Sitosterol. Isofucosterol + NADPH + H+ <=> beta-Sitosterol + NADP+ (R07488, EC 1.3.1.-). Catalysed by Delta24-sterol reductase: 101213648, 101217570.
17. From the product of step 9: 24-Methylenelophenol <=> 3beta-Hydroxyergosta-7,24(24(1))-dien-4alpha-carboxylate. 24-Methylenelophenol + 6 Ferrocytochrome b5 + 3 Oxygen + 6 H+ <=> 3beta-Hydroxyergosta-7,24(24(1))-dien-4alpha-carboxylate + 6 Ferricytochrome b5 + 4 H2O (R12378, EC 1.14.18.11). Catalysed by plant 4alpha-monomethylsterol monooxygenase: 101220009, 116403756.
18. 3beta-Hydroxyergosta-7,24(24(1))-dien-4alpha-carboxylate <=> Episterone. 3beta-Hydroxyergosta-7,24(24(1))-dien-4alpha-carboxylate + NAD+ <=> Episterone + NADH + CO2 + H+ (R12375, EC 1.1.1.418). Catalysed by plant 3beta-hydroxysteroid-4alpha-carboxylate 3-dehydrogenase: 101205275, 101212494.
19. Episterone <=> Episterol. Reaction R12400. No gene is listed for this step.
20. Episterol <=> 5-Dehydroepisterol. Episterol + 2 Ferrocytochrome b5 + Oxygen + 2 H+ <=> 5-Dehydroepisterol + 2 Ferricytochrome b5 + 2 H2O (R07491, EC 1.14.19.20). Catalysed by Delta7-sterol 5-desaturase: 101204738.
21. 5-Dehydroepisterol <=> 24-Methylenecholesterol (R07492, EC 1.3.1.21). Catalysed by 7-dehydrocholesterol reductase: 101215997.
22. 24-Methylenecholesterol <=> Campesterol. 24-Methylenecholesterol + NADPH + H+ <=> Campesterol + NADP+ (R07493, EC 1.3.1.-). Catalysed by Delta24-sterol reductase: 101213648, 101217570.

[Reaction sequence 4 (genes listed for only part of it)]
1. (9Z,12Z,15Z)-Octadecatrienoic acid <=> 13(S)-HPOT. (9Z,12Z,15Z)-Octadecatrienoic acid + Oxygen <=> 13(S)-HPOT (R07869, EC 1.13.11.12). Catalysed by lipoxygenase: 101204952, 101209041, 101209343, 101209531, 101214639, 101214880, 101215361, 101215600, 101215837, 101216079, 101216318, 101216566, 101222906.
2. 13(S)-HPOT <=> (9Z,15Z)-(13S)-12,13-Epoxyoctadeca-9,11,15-trienoic acid. 13(S)-HPOT <=> (9Z,15Z)-(13S)-12,13-Epoxyoctadeca-9,11,15-trienoic acid + H2O (R07863, EC 4.2.1.92). Catalysed by hydroperoxide dehydratase: HPL (101211324), 101211574, AOS (101221732).
3. (9Z,15Z)-(13S)-12,13-Epoxyoctadeca-9,11,15-trienoic acid <=> (9S,13S,15Z)-12-Oxophyto-10,15-dienoate (R03402, EC 5.3.99.6). Catalysed by allene oxide cyclase: 101213826, 101222233.
4. (9S,13S,15Z)-12-Oxophyto-10,15-dienoate <=> (9S,13S,15Z)-12-Oxo-10,11-dihydrophyto-15-enoate. (9S,13S,15Z)-12-Oxo-10,11-dihydrophyto-15-enoate + NADP+ <=> (9S,13S,15Z)-12-Oxophyto-10,15-dienoate + NADPH + H+ (R03401, EC 1.3.1.42). Catalysed by 12-oxophytodienoic acid reductase: 101203714, 101207593, 101209722, 101218180, 101218965.
5. (9S,13S,15Z)-12-Oxo-10,11-dihydrophyto-15-enoate <=> OPC8-CoA. ATP + (9S,13S,15Z)-12-Oxo-10,11-dihydrophyto-15-enoate + CoA <=> AMP + Diphosphate + OPC8-CoA (R07887, EC 6.2.1.-). Catalysed by OPC-8:0 CoA ligase 1: 101206690, 101221396.
6. OPC8-CoA <=> trans-2-Enoyl-OPC8-CoA. OPC8-CoA + FAD <=> trans-2-Enoyl-OPC8-CoA + FADH2 (R07888, EC 1.3.3.6). Catalysed by acyl-CoA oxidase: 101209181, 101218159, 101220632, 101222521, 116406107.
7. trans-2-Enoyl-OPC8-CoA => 3-Oxo-OPC8-CoA. 3-Hydroxy-OPC8-CoA <=> trans-2-Enoyl-OPC8-CoA + H2O (R07889, EC 4.2.1.17). Catalysed by enoyl-CoA hydratase/3-hydroxyacyl-CoA dehydrogenase: 101209359, 101210295, 101218899. Alternatively: 3-Hydroxy-OPC8-CoA + NAD+ <=> 3-Oxo-OPC8-CoA + NADH + H+ (R07890, EC 1.1.1.211, 1.1.1.35). Catalysed by enoyl-CoA hydratase/3-hydroxyacyl-CoA dehydrogenase: 101209359, 101210295, 101218899.
8. 3-Oxo-OPC8-CoA <=> OPC6-CoA. OPC6-CoA + Acetyl-CoA <=> CoA + 3-Oxo-OPC8-CoA (R07891, EC 2.3.1.16). Catalysed by acetyl-CoA acyltransferase 1: 101208182, 101212301, 101217710.
9. OPC6-CoA <=> trans-2-Enoyl-OPC6-CoA. OPC6-CoA + FAD <=> trans-2-Enoyl-OPC6-CoA + FADH2 (R07892, EC 1.3.3.6). Catalysed by acyl-CoA oxidase: 101209181, 101218159, 101220632, 101222521, 116406107.
10. trans-2-Enoyl-OPC6-CoA => 3-Oxo-OPC6-CoA. 3-Hydroxy-OPC6-CoA <=> trans-2-Enoyl-OPC6-CoA + H2O (R07893, EC 4.2.1.17). Catalysed by enoyl-CoA hydratase/3-hydroxyacyl-CoA dehydrogenase: 101209359, 101210295, 101218899. Alternatively: 3-Hydroxy-OPC6-CoA + NAD+ <=> 3-Oxo-OPC6-CoA + NADH + H+ (R07894, EC 1.1.1.211, 1.1.1.35). Catalysed by enoyl-CoA hydratase/3-hydroxyacyl-CoA dehydrogenase: 101209359, 101210295, 101218899.
11. 3-Oxo-OPC6-CoA <=> OPC4-CoA. OPC4-CoA + Acetyl-CoA <=> CoA + 3-Oxo-OPC6-CoA (R07895, EC 2.3.1.16). Catalysed by acetyl-CoA acyltransferase 1: 101208182, 101212301, 101217710.
12. OPC4-CoA <=> trans-2-Enoyl-OPC4-CoA. OPC4-CoA + FAD <=> trans-2-Enoyl-OPC4-CoA + FADH2 (R07896, EC 1.3.3.6). Catalysed by acyl-CoA oxidase: 101209181, 101218159, 101220632, 101222521, 116406107.
13. trans-2-Enoyl-OPC4-CoA => 3-Oxo-OPC4-CoA. 3-Hydroxy-OPC4-CoA <=> trans-2-Enoyl-OPC4-CoA + H2O (R07897, EC 4.2.1.17). Catalysed by enoyl-CoA hydratase/3-hydroxyacyl-CoA dehydrogenase: 101209359, 101210295, 101218899. Alternatively: 3-Hydroxy-OPC4-CoA + NAD+ <=> 3-Oxo-OPC4-CoA + NADH + H+ (R07898, EC 1.1.1.211, 1.1.1.35). Catalysed by enoyl-CoA hydratase/3-hydroxyacyl-CoA dehydrogenase: 101209359, 101210295, 101218899.
14. 3-Oxo-OPC4-CoA <=> (+)-7-Isojasmonic acid CoA. (+)-7-Isojasmonic acid CoA + Acetyl-CoA <=> CoA + 3-Oxo-OPC4-CoA (R07899, EC 2.3.1.16). Catalysed by acetyl-CoA acyltransferase 1: 101208182, 101212301, 101217710.
15. (+)-7-Isojasmonic acid CoA <=> (+)-7-Isojasmonic acid. Reaction R07902. No gene is listed for this step.

[Reaction sequence 5]
1. Dolichyl phosphate <=> N-Acetyl-D-glucosaminyldiphosphodolichol. UDP-N-acetyl-alpha-D-glucosamine + Dolichyl phosphate <=> UMP + N-Acetyl-D-glucosaminyldiphosphodolichol (R05969, EC 2.7.8.15). Catalysed by UDP-N-acetylglucosamine--dolichyl-phosphate N-acetylglucosaminephosphotransferase: 101203321.
2. N-Acetyl-D-glucosaminyldiphosphodolichol <=> N,N'-Chitobiosyldiphosphodolichol. UDP-N-acetyl-D-glucosamine + N-Acetyl-D-glucosaminyldiphosphodolichol <=> UDP + N,N'-Chitobiosyldiphosphodolichol (R05970, EC 2.4.1.141). Catalysed by beta-1,4-N-acetylglucosaminyltransferase: 101210410; beta-1,4-N-acetylglucosaminyltransferase: 101206800.
3. N,N'-Chitobiosyldiphosphodolichol <=> (GlcNAc)2 (Man)1 (PP-Dol)1. GDP-D-mannose + N,N'-Chitobiosyldiphosphodolichol <=> GDP + G00003 (R05972, EC 2.4.1.142). Catalysed by beta-1,4-mannosyltransferase: 101218297.
4. (GlcNAc)2 (Man)1 (PP-Dol)1 <=> (GlcNAc)2 (Man)2 (PP-Dol)1. GDP-D-mannose + G00003 <=> GDP + G00004 (R05973, EC 2.4.1.132). Catalysed by alpha-1,3/alpha-1,6-mannosyltransferase: 101211733, 101222455.
5. (GlcNAc)2 (Man)2 (PP-Dol)1 <=> (GlcNAc)2 (Man)3 (PP-Dol)1. GDP-D-mannose + G00004 <=> GDP + G00005 (R06238, EC 2.4.1.257). Catalysed by alpha-1,3/alpha-1,6-mannosyltransferase: 101211733, 101222455.
6. (GlcNAc)2 (Man)3 (PP-Dol)1 <=> (GlcNAc)2 (Man)4 (PP-Dol)1. G00005 + GDP-D-mannose <=> G10526 + GDP (R06127, EC 2.4.1.131). Catalysed by alpha-1,2-mannosyltransferase: 101207680.
7. (GlcNAc)2 (Man)4 (PP-Dol)1 <=> (GlcNAc)2 (Man)5 (PP-Dol)1. G10526 + GDP-D-mannose <=> G00006 + GDP (R06128, EC 2.4.1.131). Catalysed by alpha-1,2-mannosyltransferase: 101207680.
8. (GlcNAc)2 (Man)5 (PP-Dol)1 <=> (GlcNAc)2 (Man)6 (PP-Dol)1. Dolichyl phosphate D-mannose + G00006 <=> Dolichyl phosphate + G10595 (R06258, EC 2.4.1.258). Catalysed by alpha-1,3-mannosyltransferase: 101211394.
9. (GlcNAc)2 (Man)6 (PP-Dol)1 <=> (GlcNAc)2 (Man)7 (PP-Dol)1. Dolichyl phosphate D-mannose + G10595 <=> Dolichyl phosphate + G10596 (R06259, EC 2.4.1.259). Catalysed by alpha-1,2-mannosyltransferase: 101208085.
10. (GlcNAc)2 (Man)7 (PP-Dol)1 <=> (GlcNAc)2 (Man)8 (PP-Dol)1. Dolichyl phosphate D-mannose + G10596 <=> Dolichyl phosphate + G10597 (R06260, EC 2.4.1.260). Catalysed by alpha-1,6-mannosyltransferase: 101222209.
11. (GlcNAc)2 (Man)8 (PP-Dol)1 <=> (GlcNAc)2 (Man)9 (PP-Dol)1. Dolichyl phosphate D-mannose + G10597 <=> Dolichyl phosphate + G00007 (R06261, EC 2.4.1.261). Catalysed by alpha-1,2-mannosyltransferase: 101208085.
12. From the substrate of step 1: Dolichyl phosphate <=> Dolichyl beta-D-glucosyl phosphate. UDP-glucose + Dolichyl phosphate <=> UDP + Dolichyl beta-D-glucosyl phosphate (R01005, EC 2.4.1.117). Catalysed by dolichyl-phosphate beta-glucosyltransferase: 101213832, 101220849.

Name of this pathway: Metabolic pathways - Cucumis sativus (cucumber)
KEGG pathway csv01100
Class: Pathway map
